Biotin metabolism - Hydrogenophaga sp. PAMC20947
KEGG pathway hyc00780
Organism: Hydrogenophaga sp. PAMC20947 (Prokaryotes > Bacteria > Betaproteobacteria > Hydrogenophaga)
Genes are placed on KEGG's reference pathway by orthology. The organism may not use every step.
Class: Metabolism > Metabolism of cofactors and vitamins

[Pimeloyl-ACP biosynthesis, BioC-BioH pathway, malonyl-ACP => pimeloyl-ACP (module M00572, partly present)]
(1) Malonyl-[acyl-carrier protein] => Malonyl-[acp] methyl ester. S-Adenosyl-L-methionine + Malonyl-[acyl-carrier protein] <=> S-Adenosyl-L-homocysteine + Malonyl-[acp] methyl ester (R09543, EC 2.1.1.197). Catalysed by malonyl-CoA O-methyltransferase: E5678_21045.
(2) Malonyl-[acp] methyl ester => 3-Ketoglutaryl-[acp] methyl ester. Malonyl-[acp] methyl ester + Malonyl-[acyl-carrier protein] <=> 3-Ketoglutaryl-[acp] methyl ester + CO2 + Acyl-carrier protein (R10115, EC 2.3.1.179, 2.3.1.41). Catalysed by 3-oxoacyl-[acyl-carrier-protein] synthase I: E5678_02505, E5678_02560; 3-oxoacyl-[acyl-carrier-protein] synthase II: fabF (E5678_00895), E5678_02465.
(3) 3-Ketoglutaryl-[acp] methyl ester => 3-Hydroxyglutaryl-[acp] methyl ester. 3-Ketoglutaryl-[acp] methyl ester + NADPH + H+ <=> 3-Hydroxyglutaryl-[acp] methyl ester + NADP+ (R10116, EC 1.1.1.100). Catalysed by 3-oxoacyl-[acyl-carrier protein] reductase: fabG (E5678_00885), fabG (E5678_02520), fabG (E5678_04095), E5678_14560, E5678_17345, E5678_17425, E5678_21630.
(4) 3-Hydroxyglutaryl-[acp] methyl ester => Enoylglutaryl-[acp] methyl ester. 3-Hydroxyglutaryl-[acp] methyl ester <=> Enoylglutaryl-[acp] methyl ester + H2O (R10117, EC 4.2.1.59). Catalysed by 3-hydroxyacyl-[acyl-carrier-protein] dehydratase: fabZ (E5678_03740).
(5) Enoylglutaryl-[acp] methyl ester => Glutaryl-[acp] methyl ester. Enoylglutaryl-[acp] methyl ester + NADPH + H+ <=> Glutaryl-[acp] methyl ester + NADP+ (R10118, EC 1.3.1.10). Catalysed by enoyl-[acyl-carrier protein] reductase I: fabI (E5678_18820).
(6) Glutaryl-[acp] methyl ester => 3-Ketopimeloyl-[acp] methyl ester. Glutaryl-[acp] methyl ester + Malonyl-[acyl-carrier protein] <=> 3-Ketopimeloyl-[acp] methyl ester + CO2 + Acyl-carrier protein (R10119, EC 2.3.1.179, 2.3.1.41). Catalysed by 3-oxoacyl-[acyl-carrier-protein] synthase I: E5678_02505, E5678_02560; 3-oxoacyl-[acyl-carrier-protein] synthase II: fabF, E5678_02465.
(7) 3-Ketopimeloyl-[acp] methyl ester => 3-Hydroxypimeloyl-[acp] methyl ester. 3-Ketopimeloyl-[acp] methyl ester + NADPH + H+ <=> 3-Hydroxypimeloyl-[acp] methyl ester + NADP+ (R10120, EC 1.1.1.100). Catalysed by 3-oxoacyl-[acyl-carrier protein] reductase: fabG, E5678_14560, E5678_17345, E5678_17425, E5678_21630.
(8) 3-Hydroxypimeloyl-[acp] methyl ester => Enoylpimeloyl-[acp] methyl ester. 3-Hydroxypimeloyl-[acp] methyl ester <=> Enoylpimeloyl-[acp] methyl ester + H2O (R10121, EC 4.2.1.59). Catalysed by 3-hydroxyacyl-[acyl-carrier-protein] dehydratase: fabZ.
(9) Enoylpimeloyl-[acp] methyl ester => Pimeloyl-[acyl-carrier protein] methyl ester. Enoylpimeloyl-[acp] methyl ester + NADPH + H+ <=> Pimeloyl-[acyl-carrier protein] methyl ester + NADP+ (R10122, EC 1.3.1.10). Catalysed by enoyl-[acyl-carrier protein] reductase I: fabI.
(10) Pimeloyl-[acyl-carrier protein] methyl ester => Pimeloyl-[acyl-carrier protein]. Reaction R09725. No gene is listed for this step.

[Biotin biosynthesis, pimeloyl-ACP/CoA => biotin (module M00123, partly present)]
(1) Pimeloyl-[acyl-carrier protein] => 8-Amino-7-oxononanoate. Pimeloyl-[acyl-carrier protein] + L-Alanine <=> 8-Amino-7-oxononanoate + Acyl-carrier protein + CO2 (R10124, EC 2.3.1.47). Catalysed by 8-amino-7-oxononanoate synthase: E5678_13190.
(2) New starting compound: Pimeloyl-CoA => 8-Amino-7-oxononanoate. Pimeloyl-CoA + L-Alanine <=> 8-Amino-7-oxononanoate + CoA + CO2 (R03210, EC 2.3.1.47). Catalysed by 8-amino-7-oxononanoate synthase: E5678_13190.
(3) 8-Amino-7-oxononanoate => 7,8-Diaminononanoate. Reaction R03231. No gene is listed for this step.
(4) 7,8-Diaminononanoate => Dethiobiotin. Reaction R03182. No gene is listed for this step.
(5) Dethiobiotin => Biotin. Dethiobiotin + Sulfur donor + 2 S-Adenosyl-L-methionine + 2 e- + 2 H+ <=> Biotin + 2 L-Methionine + 2 5'-Deoxyadenosine (R01078, EC 2.8.1.6). Catalysed by biotin synthase: bioB (E5678_06645).

[Further reactions]
  Biotin => Biotinyl-5'-AMP. ATP + Biotin <=> Diphosphate + Biotinyl-5'-AMP (R01074, EC 6.3.4.15). Catalysed by BirA family transcriptional regulator, biotin operon repressor / biotin---[acetyl-CoA-carboxylase] ligase: E5678_17900.
  Biotinyl-5'-AMP => Holo-[carboxylase]. Biotinyl-5'-AMP + Apo-[carboxylase] <=> AMP + Holo-[carboxylase] (R05145, EC 6.3.4.15). Catalysed by BirA family transcriptional regulator, biotin operon repressor / biotin---[acetyl-CoA-carboxylase] ligase: E5678_17900.
